One subsystem of filtered-Reactions.tbl (DriesClose/Validation-PaRMMoSaHN), a genome-scale metabolic model of an organism or community that the file does not name: 3 reactions.

- (S)-3-Hydroxybutyryl-CoA <-> H2O + Crotonyl-CoA in the cytosol. (S)-3-Hydroxybutanoyl-CoA hydro-lyase (EC 4.2.1.150), no gene assigned. KEGG R03026; MetaNetX MNXR97883.
- (R)-3-Hydroxybutanoyl-CoA <-> H2O + Crotonyl-CoA in the cytosol. (3R)-3-Hydroxybutanoyl-CoA hydro-lyase (EC 4.2.1.150), no gene assigned. KEGG R03027; MetaNetX MNXR107898.
- H+ + H2O + Crotonyl-CoA <-> 3-Hydroxybutanoyl-CoA in the cytosol. rxn03874 (EC 4.2.1.150), no gene assigned. KEGG R05595; MetaNetX MNXR109706.

Subsystem: pyruvate fermentation to butanoate